One subsystem of GCA_025147485.1 (dienerlab/2026_strain_course), a genome-scale metabolic model of an organism or community that the file does not name: 25 reactions.

1. 2,5-dioxopentanoate:NADP+ 5-oxidoreductase, EC 1.2.1.3
   H2O + NADP + 2,5-Dioxopentanoate ⇌ 2 H+ + NADPH + 2-Oxoglutarate  (cytosol)
   KEGG R00264; MetaNetX MNXR106443

2. Acetaldehyde:NAD+ oxidoreductase, EC 1.2.1.3
   H2O + NAD + Acetaldehyde → 2 H+ + NADH + Acetate  (cytosol)
   KEGG R00710; MetaNetX MNXR95749

3. 3-aminopropanal:NAD+ oxidoreductase, EC 1.2.1.3
   2 H+ + NADH + beta-Alanine ⇌ H2O + NAD + 3-Aminopropanal  (cytosol)
   KEGG R00904; MetaNetX MNXR95748

4. D-Glyceraldehyde:NAD+ oxidoreductase, EC 1.2.1.3
   H2O + NAD + D-Glyceraldehyde → 2 H+ + NADH + Glycerate  (cytosol)
   KEGG R01752; MetaNetX MNXR100310

5. 4-Aminobutyraldehyde:NAD+ oxidoreductase, EC 1.2.1.3
   H2O + NADP + 4-Aminobutanal → 2 H+ + NADPH + GABA  (cytosol)
   KEGG R01986; MetaNetX MNXR94991

6. 4-aminobutanal:NAD+ 1-oxidoreductase, EC 1.2.1.3
   H2O + NAD + 4-Aminobutanal → 2 H+ + NADH + GABA  (cytosol)
   KEGG R02549; MetaNetX MNXR95191

7. Indole-3-acetaldehyde:NAD+ oxidoreductase, EC 1.2.1.3
   H2O + NAD + Indoleacetaldehyde ⇌ 2 H+ + NADH + Indoleacetate  (cytosol)
   KEGG R02678; MetaNetX MNXR95744

8. 2-Propyn-1-al:NAD+ oxidoreductase, EC 1.2.1.3
   H2O + NAD + 2-Propyn-1-al ⇌ 2 H+ + NADH + Propynoate  (cytosol)
   KEGG R02940; MetaNetX MNXR107839

9. D-Glucuronolactone:NAD+ oxidoreductase, EC 1.2.1.3
   2 H2O + NAD + Glucurone → 3 H+ + NADH + D-Glucarate  (cytosol)
   KEGG R02957; MetaNetX MNXR95753

10. 4-Trimethylammoniobutanal:NAD+ 1-oxidoreductase, EC 1.2.1.3
   H2O + NAD + 4-Trimethylammoniobutanal ⇌ 2 H+ + NADH + gamma-butyrobetaine  (cytosol)
   KEGG R03283; MetaNetX MNXR108074

11. 3,4-Dihydroxyphenylacetaldehyde:NAD+ oxidoreductase, EC 1.2.1.3
   H2O + NAD + Protocatechuatealdehyde ⇌ 2 H+ + NADH + Homoprotocatechuate  (cytosol)
   KEGG R03300; MetaNetX MNXR94831

12. (S)-Methylmalonate semialdehyde:NAD+ oxidoreductase, EC 1.2.1.3
   H2O + NAD + 3-Oxo-2-methylpropanoate ⇌ 2 H+ + NADH + Methylmalonate  (cytosol)

13. Imidazole acetaldehyde:NAD+ oxidoreductase, EC 1.2.1.3
   H2O + NAD + Imidazole acetaldehyde ⇌ 2 H+ + NADH + 4-Imidazoleacetate  (cytosol)
   KEGG R04065; MetaNetX MNXR95745

14. 3alpha,7alpha-Dihydroxy-5beta-cholestan-26-al:NAD+ oxidoreductase, EC 1.2.1.3
   H2O + NAD + 3alpha,7alpha-Dihydroxy-5beta-cholestan-26-al ⇌ 2 H+ + NADH + 3alpha,7alpha-Dihydroxy-5beta-cholestanate  (cytosol)
   KEGG R04506; MetaNetX MNXR108934

15. 3,4-Dihydroxymandelaldehyde:NAD+ oxidoreductase, EC 1.2.1.3
   H2O + NAD + 3,4-Dihydroxymandelaldehyde ⇌ 2 H+ + NADH + Dihydroxymandelic acid  (cytosol)
   KEGG R04882; MetaNetX MNXR109188

16. 3-Methoxy-4-hydroxyphenylglycolaldehyde:NAD+ oxidoreductase, EC 1.2.1.3
   H2O + NAD + 3-Methoxy-4-hydroxyphenylglycolaldehyde ⇌ 2 H+ + NADH + Vanillylmandelic acid  (cytosol)
   KEGG R04891; MetaNetX MNXR109196

17. 5-Hydroxyindoleacetaldehyde:NAD+ oxidoreductase, EC 1.2.1.3
   H2O + NAD + 5-Hydroxyindoleacetaldehyde ⇌ 2 H+ + NADH + 5-Hydroxyindoleacetate  (cytosol)
   KEGG R04903; MetaNetX MNXR109205

18. N4-Acetylaminobutanal:NAD+ oxidoreductase, EC 1.2.1.3
   H2O + NAD + N4-Acetylaminobutanal ⇌ 2 H+ + NADH + 4-Acetamidobutanoate  (cytosol)
   KEGG R05050; MetaNetX MNXR101805

19. Chloroacetaldehyde:NAD+ oxidoreductase, EC 1.2.1.3
   H2O + NAD + 2-Chloroethanal ⇌ 2 H+ + NADH + Chloroacetic acid  (cytosol)
   KEGG R05286; MetaNetX MNXR109457

20. Aldehyde:NAD+ oxidoreductase, EC 1.2.1.3
   H2O + NAD + Perillaldehyde ⇌ 2 H+ + NADH + Perillic acid  (cytosol)
   KEGG R06366; MetaNetX MNXR110183

21. 1-octanal dehydrogenase (NAD+), EC 1.2.1.3
   H2O + NAD + octanal ⇌ 2 H+ + NADH + octanoate  (cytosol)
   MetaNetX MNXR95760

22. fatty aldehyde dehydrogenase, EC 1.2.1.3
   H2O + NAD + 1-Octanal ⇌ 2 H+ + NADH + octanoate  (cytosol)

23. aldehyde dehydrogenase, putative / antiquitin, putative, EC 1.2.1.3
   H2O + NADP + Acetaldehyde → 2 H+ + NADPH + Acetate  (cytosol)

24. 3-Butyn-1-al:NAD+ oxidoreductase, EC 1.2.1.3
   H2O + NAD + 3-Butyn-1-al ⇌ 2 H+ + NADH + 3-Butynoate  (cytosol)

25. ALDEHYDE DEHYDROGENASE, EC 1.2.1.3
   H2O + NAD + 2-Oxopropanal → Pyruvate + 2 H+ + NADH  (cytosol)

Subsystem: limonene degradation IV (anaerobic)